Propanoate metabolism in Bordetella pertussis Tohama I
Subsystem of Bordetella pertussis Tohama I (ModelSEED/ProjectNotebooks), a genome-scale metabolic model of Bordetella pertussis Tohama I. It holds 10 reactions and 12 genes.
The model file names no subsystems; reactions are grouped by the subsystem or pathway that their identifiers have in BiGG, VMH, KEGG or MetaCyc, so a group may be only a fragment of its pathway.

reaction | equation | compartment | EC | gene rule | PMID
Propanoate:CoA ligase (AMP-forming) | PPi + Propinol adenylate => Propionate + ATP + H+ | cytosol | 6.2.1.1, 6.2.1.17 | peg_2114 or peg_2084 | -
ATP:acetate phosphotransferase | Propionate + ATP + H+ <=> Propionyl phosphate + ADP | cytosol | 2.7.2.1, 2.7.2.15 | peg_875 | -
acetyl-CoA:phosphate acetyltransferase | H+ + Propionyl-CoA + Phosphate <=> Propionyl phosphate + CoA | cytosol | 2.3.1.-, 2.3.1.222, 2.3.1.8 | peg_876 | -
Propanoate:CoA ligase (ADP-forming) | Propionate + ATP + CoA <=> Propionyl-CoA + Phosphate + ADP | cytosol | 6.2.1.13 | peg_3671 or peg_2114 or peg_2084 | -
2-Methylcitrate oxaloacetate-lyase | Oxaloacetate + Propionyl-CoA + H2O => H+ + CoA + 2-Methylcitrate | cytosol | 2.3.3.5, 4.1.3.31 | peg_2076 | -
2-Hydroxybutane-1,2,3-tricarboxylate hydro-lyase | 2-Methylcitrate <=> cis-2-Methylaconitate + H2O | cytosol | 4.2.1.79 | peg_2077 and peg_2079 | -
(2S,3R)-3-Hydroxybutane-1,2,3-tricarboxylate hydro-lyase | Methylisocitrate <=> cis-2-Methylaconitate + H2O | cytosol | 4.2.1.99 | peg_1760 or peg_1767 | -
Glycerone-phosphate phospho-lyase | Glycerone-phosphate => H+ + Phosphate + 2-Oxopropanal | cytosol | 4.2.3.3 | peg_1589 | -
Propinol adenylate:CoA ligase (AMP-forming) | Propinol adenylate + CoA => AMP + Propionyl-CoA | cytosol | 6.2.1.1, 6.2.1.17 | peg_2114 or peg_2084 | -
(2S,3R)-3-Hydroxybutane-1,2,3-tricarboxylate pyruvate-lyase | Methylisocitrate <=> Pyruvate + Succinate | cytosol | 4.1.3.30 | peg_3668 | -